One subsystem of Path2Models BMID000000141057, a genome-scale metabolic model of Clostridium saccharolyticum (strain ATCC 35040 / DSM 2544 / NRCC 2533 / WM1): 18 reactions and 17 genes.
The model assigns no subsystems; reactions are grouped by the KEGG pathway of their KEGG reaction, so a group may be only a fragment of its pathway. Arrows are two-way because the pipeline did not curate directions.

- H(+) + H(+) + Iminoaspartate + NADPH <-> L-aspartate(1-) + NADP(+) in the intracellular. L-aspartate:NADP+ oxidoreductase (deaminating) (EC 1.4.1.21), encoded by Closa_3242. KEGG R07407.
- H(+) + H(+) + NADH(2-) + Iminoaspartate <-> L-aspartate(1-) + NAD(+) in the intracellular. L-aspartate:NAD+ oxidoreductase (deaminating) (EC 1.4.1.21), encoded by Closa_3242. KEGG R07410.
- H(+) + hydrogen peroxide + Iminoaspartate <-> dioxygen + L-aspartate(1-) in the intracellular. L-aspartate:oxygen oxidoreductase (EC 1.4.3.16), encoded by Closa_3242. KEGG R00481.
- H2O + ATP + deamido-NAD(2-) + L-glutamine zwitterion <-> H(+) + diphosphate(3-) + AMP + NAD(+) + L-glutamate in the intracellular. Deamido-NAD+:L-glutamine amido-ligase (AMP-forming) (EC 6.3.1.5, 6.3.5.1), encoded by Closa_2498 or MetaCyc_GHTP_2562_MONOMER. KEGG R00257.
- H2O + NAD(+) <-> 2 H(+) + AMP + beta-nicotinamide D-ribonucleotide in the intracellular. NAD+ phosphohydrolase (EC 3.6.1.22, 3.6.1.9, 6.5.1.2), encoded by Closa_4286 or MetaCyc_GHTP_2388_MONOMER or MetaCyc_GHTP_2759_MONOMER. KEGG R00103.
- H(+) + ATP + beta-nicotinamide D-ribonucleotide <-> diphosphate(3-) + NAD(+) in the intracellular. ATP:nicotinamide-nucleotide adenylyltransferase (EC 2.7.7.1, 2.7.7.18), encoded by Closa_2005. KEGG R00137.
- H(+) + NADP(+) + ADP <-> ATP + NAD(+) in the intracellular. ATP:NAD+ 2'-phosphotransferase (EC 2.7.1.23), encoded by Closa_3234 or MetaCyc_GHTP_3302_MONOMER. KEGG R00104.
- H(+) + diphosphate(3-) + AMP + NAD(+) <-> NH4(+) + ATP + deamido-NAD(2-) in the intracellular. deamido-NAD+:ammonia ligase (AMP-forming) (EC 6.3.1.5, 6.3.5.1), encoded by Closa_2498 or MetaCyc_GHTP_2562_MONOMER. KEGG R00189.
- H2O + deamido-NAD(2-) <-> 2 H(+) + AMP + nicotinate beta-D-ribonucleotide in the intracellular. Deamino-NAD+ nucleotidohydrolase (EC 3.6.1.22, 3.6.1.9), encoded by Closa_4286. KEGG R03004.
- H(+) + nicotinate beta-D-ribonucleotide + ATP <-> diphosphate(3-) + deamido-NAD(2-) in the intracellular. ATP:nicotinamide-nucleotide adenylyltransferase (EC 2.7.7.1, 2.7.7.18), encoded by Closa_2005 or MetaCyc_GHTP_2064_MONOMER. KEGG R03005.
- H(+) + nicotinate + 5-phosphoribosyl diphosphate <-> diphosphate(3-) + nicotinate beta-D-ribonucleotide in the intracellular. Nicotinate D-ribonucleotide:diphosphate phosphoribosyltransferase (EC 2.4.2.11), encoded by Closa_2896 or MetaCyc_GHTP_2961_MONOMER. KEGG R01724.
- 2 H(+) + 5-phosphoribosyl diphosphate + quinolinate(2-) <-> diphosphate(3-) + CO(2) + nicotinate beta-D-ribonucleotide in the intracellular. Nicotinate-nucleotide:pyrophosphate phosphoribosyltransferase (carboxylating) (EC 2.4.2.19), no gene assigned. KEGG R03348.
- NADPH + NAD(+) <-> NADH(2-) + NADP(+) in the intracellular. NADPH:NAD+ oxidoreductase (EC 1.6.1.1, 1.6.1.2), encoded by Closa_3234. KEGG R00112.
- H2O + NADP(+) <-> NAD(+) + phosphate in the intracellular. NADP+ 2'-phosphohydrolase (EC 3.1.3.-), no gene assigned. KEGG R00118.
- H2O + beta-nicotinamide D-ribonucleotide <-> beta-nicotinamide D-riboside + phosphate in the intracellular. Nicotinamide ribonucleotide phosphohydrolase (EC 3.1.3.5), encoded by MetaCyc_GHTP_286_MONOMER or MetaCyc_GHTP_2957_MONOMER or MetaCyc_GHTP_3670_MONOMER. KEGG R02323.
- H(+) + nicotinamide + alpha-D-ribose 1-phosphate(2-) <-> beta-nicotinamide D-riboside + phosphate in the intracellular. N-Ribosylnicotinamide:orthophosphate ribosyltransferase (EC 2.4.2.1), encoded by Closa_1682 or Closa_3404. KEGG R02294.
- H(+) + nicotinate + alpha-D-ribose 1-phosphate(2-) <-> beta-D-ribosylnicotinate + phosphate in the intracellular. Nicotinate D-ribonucleoside:orthophosphate ribosyltransferase (EC 2.4.2.1), encoded by Closa_1682 or Closa_3404. KEGG R02295.
- Iminoaspartate + glycerone phosphate <-> 2 H2O + quinolinate(2-) + phosphate in the intracellular. glycerone phosphate:iminosuccinate alkyltransferase (cyclizing) (EC 2.5.1.72), no gene assigned. KEGG R04292.

Subsystem: Nicotinate and nicotinamide metabolism